S46_minglc_871_04-11-2021 (andreas-wagner-uzh/community-assembly-2022): Purine metabolism
Organism: an organism or community that the file does not name
18 reactions.
The model file names no subsystems; reactions are grouped by the subsystem or pathway that their identifiers have in BiGG, VMH, KEGG or MetaCyc, so a group may be only a fragment of its pathway.

reaction | equation | compartment | EC | gene rule | PMID
R02423: allantoate amidinohydrolase (decarboxylating) | H2O + alltt => CO2 + NH3 + Ureidoglycine | cytosol | - | - | -
R02936: (S)-Ureidoglycolate:NADP+ oxidoreductase | NADP + urdglyc => NADPH + H+ + oxur | cytosol | - | - | -
R01858: dATP:pyruvate O2-phosphotransferase | Phosphoenolpyruvate + dGDP => Pyruvate + dGTP | cytosol | - | - | -
R00126: ADP:ATP adenylyltransferase | ATP + ADP => Phosphate + AppppA | cytosol | - | - | -
R00961: IDP diphosphohydrolase | H2O + IDP => Phosphate + imp | cytosol | - | - | -
R01885: rxn01375 | H2O + adprib => AMP + Ribose 1-phosphate | cytosol | - | - | -
R01863: inosine:orthophosphate ribosyltransferase | Phosphate + ins <=> HYXN + Ribose 1-phosphate | cytosol | - | - | -
R01769: Hypoxanthine:oxygen oxidoreductase | H2O + O2 + HYXN => H2O2 + xan | cytosol | - | - | -
R02141: rxn01543 | H2O + xan => 5-Ureido-4-imidazole carboxylate | cytosol | - | - | -
R04857: rxn03323 | H2O + 5-Ureido-4-imidazole carboxylate => CO2 + NH3 + 5-Amino-4-imidazole carboxylate | cytosol | - | - | -
R04732: rxn03235 | 5-Amino-4-imidazole carboxylate => CO2 + Aminoimidazole | cytosol | - | - | -
R02107: Xanthine:oxygen oxidoreductase | H2O + O2 + xan => H2O2 + urate | cytosol | - | - | -
R02147: guanosine:orthophosphate ribosyltransferase | Phosphate + gsn <=> gua + Ribose 1-phosphate | cytosol | - | - | -
R01676: Guanine aminohydrolase | H2O + gua => NH3 + xan | cytosol | - | - | -
R01134: NADH:guanosine-5'-phosphate oxidoreductase(deaminating) | NADPH + H+ + GMP => NADP + NH3 + imp | cytosol | - | - | -
R04026: rxn02827 | H2O + Imidazolone => Formiminoglycine | cytosol | - | - | -
R04209: 1-(5-Phospho-D-ribosyl)-5-amino-4-imidazolecarboxylate carboxy-lyase | 5aizc <=> CO2 + air | cytosol | - | - | -
R01560: Adenosine aminohydrolase | H2O + adn <=> NH3 + ins | cytosol | - | - | -